Lreu_LTH5448 (Lactobacillus_reuteri_MM41A_GEM): Purine metabolism
Organism: Limosilactobacillus reuteri
4 reactions and 7 genes.
The model file names no subsystems; reactions are grouped by the subsystem or pathway that their identifiers have in BiGG, VMH, KEGG or MetaCyc, so a group may be only a fragment of its pathway.

1. Deoxyadenosine kinase, EC 2.7.1.145, 2.7.1.74, 2.7.1.76
   ATP + Deoxyadenosine => ADP + DAMP + H+  (cytosol)
   Genes: (LLMG_RS06755_missing or HN00_RS07360) or (HN00_RS06610 or HN00_RS07360)
   Rhea 23452, 23453; KEGG R02089; MetaNetX MNXR97079

2. Deoxyguanosine kinase, EC 2.7.1.113, 2.7.1.145, 2.7.1.74
   ATP + Deoxyguanosine => ADP + DGMP + H+  (cytosol)
   Genes: (HN00_RS07360 or LLMG_RS06755_missing) or (HN00_RS07360 or HN00_RS06610)
   Rhea 19201, 19202; KEGG R01967; MetaNetX MNXR97323

3. gnnuc, EC 3.2.2.1, 3.2.2.8
   Guanosine + H2O => Guanine + D-Ribose  (cytosol)
   Genes: HN00_RS02385 or lp_2825_missing or HN00_RS08345

4. nucleoside diphophate kinase ATPIDP, EC 2.7.4.6
   ATP + IDP <=> ADP + ITP  (cytosol)
   Genes: HN00_RS02685

Genes: LLMG_RS06755_missing, HN00_RS07360, HN00_RS06610, HN00_RS02385, lp_2825_missing, HN00_RS08345, HN00_RS02685